Path2Models BMID000000141567: Reactions with no subsystem (part 1 of 10)
Organism: Burkholderia xenovorans (strain LB400)
1062 reactions and 1345 genes.

1. R05062 (MNXR15891_i), EC 1.1.2.8, 1.1.99.8
   prop-2-ynal + pyrroloquinoline quinol(3-) <-> prop-2-yn-1-ol + pyrroloquinoline quinone  (intracellular)
   Genes: Bxe_B0306

2. R03157 (MNXR15262_i), EC 3.1.2.4, 6.2.1.-
   CoA + ATP + 3-hydroxypropanoate <-> 3-hydroxypropanoyl-CoA(4-) + ADP + phosphate  (intracellular)
   Genes: Bxe_A1163 or Bxe_A1164 or Bxe_C1028

3. Cystathionine L-homocysteine-lyase (deaminating) (MNXR14767_i), EC 4.4.1.8
   H2O + cystathionine <-> homocysteine zwitterion + NH4(+) + pyruvate  (intracellular)
   Genes: Bxe_A2333 or Bxe_C1131

4. MNXR61902_i, EC 3.5.1.44
   H2O + a [protein]-L-glutamine <-> NH4(+) + peptidyl-glutamate  (intracellular)
   Genes: MetaCyc_GJII_4443_MONOMER

5. MNXR61903_i, EC 2.1.1.80
   S-adenosyl-L-methionine + peptidyl-glutamate <-> a protein-L-glutamate--O5-methyl-ester + S-adenosyl-L-homocysteine  (intracellular)
   Genes: MetaCyc_GJII_6434_MONOMER or MetaCyc_GJII_4444_MONOMER

6. MNXR62022_i, EC 3.1.1.61
   methanol + peptidyl-glutamate <-> a protein-L-glutamate--O5-methyl-ester + H2O  (intracellular)
   Genes: MetaCyc_GJII_6433_MONOMER or MetaCyc_GJII_4442_MONOMER

7. R02961 (MNXR19359_i), EC 2.1.1.72
   H(+) + DNA-6-Methyl-Amino-Purines + S-adenosyl-L-homocysteine <-> DNA-Adenines + S-adenosyl-L-methionine  (intracellular)
   Genes: MetaCyc_GJII_4121_MONOMER or MetaCyc_GJII_8117_MONOMER or MetaCyc_GJII_4757_MONOMER or MetaCyc_GJII_2860_MONOMER or MetaCyc_GJII_4342_MONOMER

8. MNXR49040_i, EC 2.8.1.6
   H(+) + biotin + 2 5'-deoxyadenosine + 2 L-methionine zwitterion + an unsulfurated sulfur acceptor <-> dethiobiotin(1-) + 2 S-adenosyl-L-methionine + S-sulfanyl-[acceptor]  (intracellular)
   Genes: MetaCyc_GJII_201_MONOMER

9. MNXR49860_i, EC 2.8.1.-
   H(+) + S-adenosyl-L-homocysteine + 5'-deoxyadenosine + L-methionine zwitterion + an unsulfurated sulfur acceptor + 2-methylthio-N-6-isopentyl adenosine-37 tRNA <-> 2 S-adenosyl-L-methionine + N-6-isopentyl adenosine-37 tRNA + S-sulfanyl-[acceptor]  (intracellular)
   Genes: MetaCyc_GJII_3920_MONOMER

10. MNXR49618_i
   an L-cysteine desulfurase + S-sulfanyl-[acceptor] <-> an [L-cysteine desulfurase]-S-sulfanyl-L-cysteine + a sulfur acceptor  (intracellular)
   Genes: MetaCyc_GJII_6198_MONOMER or MetaCyc_GJII_6207_MONOMER or MetaCyc_GJII_2980_MONOMER

11. MNXR22178_i, EC 2.8.1.11
   a carboxy-adenylated small subunit of molybdopterin synthase + an [L-cysteine desulfurase]-S-sulfanyl-L-cysteine <-> a thiocarboxylated small subunit of molybdopterin synthase + AMP + an L-cysteine desulfurase  (intracellular)

12. MNXR63500_i, EC 2.8.1.12
   2 a small subunit of molybdopterin synthase + molybdopterin(3-) <-> 2 a thiocarboxylated small subunit of molybdopterin synthase + precursor Z + H2O  (intracellular)
   Genes: MetaCyc_GJII_2150_MONOMER or MetaCyc_GJII_2151_MONOMER

13. MNXR9544_i, EC 4.1.99.18
   diphosphate(3-) + precursor Z <-> GTP  (intracellular)
   Genes: MetaCyc_GJII_7634_MONOMER

14. MNXR22265_i
   AMP + an L-cysteine desulfurase + a thiocarboxy-adenylated-[ThiS-Protein] <-> an [L-cysteine desulfurase]-S-sulfanyl-L-cysteine + a carboxy-adenylated-[ThiS sulfur-carrier protein]  (intracellular)

15. MNXR24160_i, EC 2.8.1.7
   L-cysteine zwitterion + an L-cysteine desulfurase <-> L-alanine zwitterion + an [L-cysteine desulfurase]-S-sulfanyl-L-cysteine  (intracellular)
   Genes: MetaCyc_GJII_6198_MONOMER or MetaCyc_GJII_6207_MONOMER or MetaCyc_GJII_2980_MONOMER

16. MNXR37414_i, EC 2.3.1.47
   H(+) + a pimelyl-[acp] + L-alanine zwitterion <-> 8-amino-7-oxononanoic acid zwitterion + CO(2) + holo-[acyl-carrier protein]  (intracellular)
   Genes: MetaCyc_GJII_203_MONOMER

17. MNXR38095_i, EC 2.3.1.129
   UDP-N-acetyl-alpha-D-glucosamine(2-) + an (3R)-3-hydroxymyristoyl-[acp] <-> UDP-3-O-[(3R)-3-hydroxytetradecanoyl]-N-acetyl-alpha-D-glucosamine + holo-[acyl-carrier protein]  (intracellular)
   Genes: MetaCyc_GJII_2833_MONOMER

18. acyl-ACP:sn-glycerol-3-phosphate 1-O-acyltransferase (MNXR61130_i), EC 2.3.1.15
   sn-glycerol 3-phosphate(2-) + acyl-[acyl-carrier protein] <-> 1-acyl-sn-glycerol 3-phosphate + holo-[acyl-carrier protein]  (intracellular)
   Genes: MetaCyc_GJII_3471_MONOMER or MetaCyc_GJII_3796_MONOMER

19. MNXR63931_i, EC 2.3.1.51
   a 1,2-diacylglycerol-3-phosphate + holo-[acyl-carrier protein] <-> 1-acyl-sn-glycerol 3-phosphate + a 2,3,4-saturated fatty acyl-[acp]  (intracellular)
   Genes: MetaCyc_GJII_6629_MONOMER or MetaCyc_GJII_453_MONOMER or MetaCyc_GJII_664_MONOMER or MetaCyc_GJII_3618_MONOMER

20. acyl-ACP:1-acyl-sn-glycerol-3-phosphate 2-O-acyltransferase (MNXR61131_i), EC 2.3.1.51
   a 1,2-diacylglycerol-3-phosphate + holo-[acyl-carrier protein] <-> 1-acyl-sn-glycerol 3-phosphate + acyl-[acyl-carrier protein]  (intracellular)
   Genes: MetaCyc_GJII_6629_MONOMER or MetaCyc_GJII_453_MONOMER or MetaCyc_GJII_664_MONOMER or MetaCyc_GJII_3618_MONOMER

21. acyl-[acyl-carrier-protein]:NAD+ oxidoreductase (MNXR56671_i), EC 1.3.1.9
   H(+) + NADH(2-) + a trans-2-enoyl-[acyl-carrier protein] <-> NAD(+) + acyl-[acyl-carrier protein]  (intracellular)
   Genes: MetaCyc_GJII_7705_MONOMER or MetaCyc_GJII_7296_MONOMER or MetaCyc_GJII_2897_MONOMER

22. RXN-13835
   acyl-[acyl-carrier protein] + a reduced flavodoxin + dioxygen <-> a 7-hydroxy-long-chain acyl-[acp]: + an oxidized flavodoxin + H2O  (intracellular)

23. RXN-13837
   7-oxoheptanoyl-[acyl-carrier-protein]: + an oxidized flavodoxin + H2O <-> a pimelyl-[acp] + a reduced flavodoxin + H(+)  (intracellular)

24. MNXR21513_i, EC 3.1.1.85
   H(+) + a pimelyl-[acp] + methanol <-> a pimelyl-[acp] methyl ester + H2O  (intracellular)

25. MNXR21512_i, EC 1.3.1.10
   H(+) + an enoylpimelyl-[acp] methyl ester + NADPH <-> a pimelyl-[acp] methyl ester + NADP(+)  (intracellular)

26. squalene synthase (MNXR55919_i), EC 2.5.1.21
   H(+) + 2 Farnesyl diphosphate + NADPH <-> 2 diphosphate(3-) + squalene + NADP(+)  (intracellular)
   Genes: Bxe_B0485 or MetaCyc_GJII_7632_MONOMER or MetaCyc_GJII_7166_MONOMER

27. MNXR24381_i, EC 1.3.1.-
   a (1'-hydroxy-3',5'-dioxo-2'-(3''-oxobutanoyl)cyclohexyl)-3,5-dioxohexanethioate-[PKS-acp] + NADPH <-> a (1',5'-dihydroxy-3'-oxo-2'-(3''-oxobutanoyl)cyclohexyl)-3,5-dioxohexanethioate-[PKS-acp] + NADP(+)  (intracellular)
   Genes: MetaCyc_GJII_8601_MONOMER or MetaCyc_GJII_8658_MONOMER or MetaCyc_GJII_4678_MONOMER or MetaCyc_GJII_5691_MONOMER or MetaCyc_GJII_5694_MONOMER or MetaCyc_GJII_6385_MONOMER or MetaCyc_GJII_6807_MONOMER or MetaCyc_GJII_6854_MONOMER or MetaCyc_GJII_98_MONOMER or MetaCyc_GJII_3765_MONOMER or MetaCyc_GJII_4462_MONOMER

28. protein-dithiol:NADP+ oxidoreductase (MNXR7442_i), EC 1.8.1.8
   H(+) + [protein]-disulfide + NADPH <-> [protein]-dithiol + NADP(+)  (intracellular)
   Genes: MetaCyc_GJII_4214_MONOMER

29. MNXR1262_i
   H(+) + cobalt-precorrin-6A + NADPH <-> cobalt-precorrin-6B + NADP(+)  (intracellular)

30. MNXR17541_i, EC 2.1.1.-
   H(+) + S-adenosyl-L-homocysteine + cobalt-precorrin-7 <-> S-adenosyl-L-methionine + cobalt-precorrin-6B  (intracellular)

31. MNXR9219_i, EC 2.1.1.196
   2 H(+) + S-adenosyl-L-methionine + cobalt-precorrin-7 <-> CO(2) + S-adenosyl-L-homocysteine + cobalt-precorrin-8x  (intracellular)

32. MNXR37818_i
   cobalt-precorrin-8x <-> cobyrinate  (intracellular)

33. MNXR63614_i, EC 6.3.5.11
   2 H2O + 2 ATP + 2 L-glutamine zwitterion + cobyrinate <-> 3 H(+) + 2 ADP + 2 L-glutamate + 2 phosphate + cob(II)yrinic acid a,c diamide(4-)  (intracellular)
   Genes: MetaCyc_GJII_5990_MONOMER

34. MNXR62101_i, EC 1.16.8.1
   3 H(+) + flavin mononucleotide + 2 cob(I)yrinate a,c-diamide <-> FMNH2 + 2 cob(II)yrinic acid a,c diamide(4-)  (intracellular)
   Genes: MetaCyc_GJII_5989_MONOMER

35. MNXR23444_i, EC 1.14.99.40
   H(+) + NADH(2-) + FMNH2 + dioxygen <-> 5,6-dimethylbenzimidazole + D-erythrose 4-phosphate(2-) + unknown + NAD(+)  (intracellular)
   Genes: MetaCyc_GJII_5989_MONOMER

36. MNXR24134_i
   selenophosphate + tRNA containing 5-methylaminomethyl-2-thiouridylate <-> tRNA containing 5-methylaminomethyl-2-selenouridine + unknown  (intracellular)
   Genes: MetaCyc_GJII_5087_MONOMER

37. 2-Propyn-1-al:NAD+ oxidoreductase (MNXR15207_i), EC 1.2.1.3
   H2O + prop-2-ynal + NAD(+) <-> 2 H(+) + NADH(2-) + propynoate  (intracellular)
   Genes: Bxe_A0172 or Bxe_A1826 or Bxe_A2720 or Bxe_A3401 or Bxe_A3599 or Bxe_A4441 or Bxe_B0305 or Bxe_B0975 or Bxe_B1006 or Bxe_B1400 or Bxe_B1418 or Bxe_B1492 or Bxe_B2149 or Bxe_B2260 or Bxe_B2578 or Bxe_B2718 or Bxe_C0773 or Bxe_C1164 or Bxe_C1274 or Bxe_C1357

38. Hydrogen:NAD+ oxidoreductase (MNXR56781_i), EC 1.12.1.2, 1.8.1.15
   H(+) + NADH(2-) <-> NAD(+) + H2  (intracellular)
   Genes: Bxe_C0528 or Bxe_C0529 or MetaCyc_GJII_7829_MONOMER or MetaCyc_GJII_8184_MONOMER or MetaCyc_GJII_7327_MONOMER

39. R09094 (MNXR55423_i)
   H(+) + formate <-> CO(2) + H2  (intracellular)
   Genes: Bxe_A0963 or Bxe_A0964 or Bxe_A0965 or Bxe_A0966 or Bxe_B2551 or Bxe_B2552 or Bxe_B2553 or Bxe_B2554 or Bxe_C0084 or MetaCyc_GJII_7833_MONOMER or MetaCyc_GJII_7323_MONOMER

40. pyruvate:NAD+ 2-oxidoreductase (CoA-acetylating) (MNXR4132_i), EC 1.2.1.-, 1.2.1.51, 1.2.4.1, 1.8.1.4, 2.3.1.12
   CoA + pyruvate + NAD(+) <-> NADH(2-) + CO(2) + acetyl-CoA(4-)  (intracellular)
   Genes: Bxe_A1541 or Bxe_A1542 or Bxe_A1543 or Bxe_A2810 or Bxe_A4472 or Bxe_B0313 or Bxe_B0314 or Bxe_B0315 or Bxe_B0582 or Bxe_C0853 or Bxe_C0854 or Bxe_C0856 or Bxe_C0857 or Bxe_C1063 or MetaCyc_GJII_5270_MONOMER

41. Acetyl-CoA:carbon-dioxide ligase (ADP-forming) (MNXR48676_i), EC 6.4.1.2
   acetyl-CoA(4-) + Carboxybiotin-carboxyl-carrier protein <-> malonyl-CoA(5-) + Holo-[carboxylase]  (intracellular)
   Genes: Bxe_A0531 or Bxe_A0532 or Bxe_A1628 or Bxe_B2878

42. biotin-carboxyl-carrier-protein:carbon-dioxide ligase (ADP-forming) (MNXR48675_i), EC 6.3.4.14
   ATP + bicarbonate + Holo-[carboxylase] <-> Carboxybiotin-carboxyl-carrier protein + ADP + phosphate  (intracellular)
   Genes: Bxe_A0531 or Bxe_A0532 or Bxe_A1628 or Bxe_B2878

43. Tetrahydrosarcinapterin + Acetyl-CoA <=> 5-Methyl-H4SPT + CoA + CO (R10219_i), EC 2.3.1.-
   5,6,7,8-tetrahydrosarcinapterin + acetyl-CoA(4-) <-> 5-methyltetrahydrosarcinapterin(4-) + CoA + carbon monoxide(1+)  (intracellular)
   Genes: Bxe_A2144 or Bxe_A2145 or Bxe_A2146 or Bxe_A4351 or Bxe_A4353 or Bxe_B0074 or Bxe_B0075 or Bxe_B0076 or Bxe_B1053 or Bxe_B1054 or Bxe_B1055 or Bxe_B2530 or Bxe_B2532 or Bxe_B2533 or Bxe_C0029 or Bxe_C0030 or Bxe_C0031

44. MNXR19372_i, EC 2.3.1.128
   CoA + a ribosomal protein-N-acetyl-L-alanine <-> acetyl-CoA(4-) + a ribosomal protein-L-alanine  (intracellular)
   Genes: MetaCyc_GJII_2872_MONOMER

45. MNXR63000_i
   H(+) + CoA + H2O + N-acetylglutaminylglutamine <-> acetyl-CoA(4-) + 2 L-glutamine zwitterion  (intracellular)

46. TDPFUCACTRANS-RXN.c (MNXR38079_i), EC 2.3.1.-, 2.3.1.210
   H(+) + CoA + dTDP-4-acetamido-4,6-dideoxy-D-galactose <-> dTDP-4-amino-4,6-dideoxy-D-galactose + acetyl-CoA(4-)  (intracellular)

47. dTDP-4-amino-4,6-dideoxy-D-galactose:2-oxoglutarate aminotransferase (MNXR33700_i), EC 2.6.1.-, 2.6.1.59
   dTDP-4-amino-4,6-dideoxy-D-galactose + 2-oxoglutarate <-> dTDP-4-dehydro-6-deoxy-alpha-D-glucose + L-glutamate  (intracellular)

48. MNXR62712_i, EC 2.6.1.-
   H(+) + 2-oxoglutarate + an aminated amine donor <-> L-glutamate + a deaminated amine donor  (intracellular)

49. MNXR63637_i, EC 2.6.1.-
   H(+) + an aminated amine donor + vanillin <-> vanillylamine + a deaminated amine donor  (intracellular)
   Genes: MetaCyc_GJII_5061_MONOMER or MetaCyc_GJII_6710_MONOMER

50. MNXR37935_i, EC 6.3.2.17
   a 5,10-methylene-tetrahydrofolate + ATP + L-glutamate <-> a 5,10-methylene-tetrahydrofolate + ADP + phosphate  (intracellular)
   Genes: MetaCyc_GJII_4760_MONOMER

51. MNXR37110_i, EC 6.3.2.17
   ATP + an N10-formyl-tetrahydrofolate + L-glutamate <-> ADP + an N10-formyl-tetrahydrofolate + phosphate  (intracellular)
   Genes: MetaCyc_GJII_4760_MONOMER

52. MNXR22733_i, EC 3.5.4.9
   5,10-methenyl-tetrahydropteroyl-[γ-Glu](n) + H2O <-> an N10-formyl-tetrahydrofolate  (intracellular)
   Genes: MetaCyc_GJII_2997_MONOMER

53. MNXR37108_i, EC 6.3.2.17
   a tetrahydrofolate-glutamate + ATP + L-glutamate <-> a tetrahydrofolate-glutamate + ADP + phosphate  (intracellular)
   Genes: MetaCyc_GJII_4760_MONOMER

54. MNXR63924_i, EC 2.4.1.-
   2 H(+) + diphosphate(3-) + AMP + glutamyl-queuosine at position 34 of a tRNAAsp <-> ATP + L-glutamate + queuosine at position 34 of a tRNAAsp  (intracellular)
   Genes: MetaCyc_GJII_1180_MONOMER

55. MNXR63001_i
   L-glutamate + N-acetylglutaminylglutamine amide <-> L-glutamine zwitterion + N-acetylglutaminylglutamine  (intracellular)
   Genes: MetaCyc_GJII_6708_MONOMER

56. MNXR61606_i, EC 2.6.1.57
   2-oxoglutarate + aromatic amino acid <-> L-glutamate + an aromatic oxo-acid  (intracellular)
   Genes: MetaCyc_GJII_1326_MONOMER or MetaCyc_GJII_6429_MONOMER

57. MNXR62627_i, EC 2.3.1.16
   CoA + 3-oxohexanoyl-CoA <-> acetyl-CoA(4-) + butanoyl-CoA  (intracellular)
   Genes: MetaCyc_GJII_7935_MONOMER or MetaCyc_GJII_8251_MONOMER or MetaCyc_GJII_5477_MONOMER or MetaCyc_GJII_7274_MONOMER or MetaCyc_GJII_1705_MONOMER or MetaCyc_GJII_1719_MONOMER or MetaCyc_GJII_1720_MONOMER or MetaCyc_GJII_2194_MONOMER or MetaCyc_GJII_4087_MONOMER

58. MNXR22325_i, EC 2.3.1.16
   CoA + 3,22-dioxochol-4-en-24-oyl-CoA <-> acetyl-CoA(4-) + 3-oxo-23,24-bisnorchol-4-en-22-oyl-CoA  (intracellular)
   Genes: MetaCyc_GJII_7935_MONOMER or MetaCyc_GJII_8251_MONOMER or MetaCyc_GJII_5477_MONOMER or MetaCyc_GJII_7274_MONOMER or MetaCyc_GJII_1705_MONOMER or MetaCyc_GJII_1719_MONOMER or MetaCyc_GJII_1720_MONOMER or MetaCyc_GJII_2194_MONOMER or MetaCyc_GJII_4087_MONOMER

59. MNXR61995_i, EC 2.3.1.16
   CoA + 3-oxo-fatty acyl-CoA(4-) <-> acetyl-CoA(4-) + a 2,3,4-saturated fatty acyl CoA  (intracellular)
   Genes: MetaCyc_GJII_7935_MONOMER or MetaCyc_GJII_8251_MONOMER or MetaCyc_GJII_5477_MONOMER or MetaCyc_GJII_7274_MONOMER or MetaCyc_GJII_1705_MONOMER or MetaCyc_GJII_1719_MONOMER or MetaCyc_GJII_1720_MONOMER or MetaCyc_GJII_2194_MONOMER or MetaCyc_GJII_4087_MONOMER

60. MNXR61857_i, EC 1.3.8.-
   an oxidized electron-transfer flavoprotein + a 2,3,4-saturated fatty acyl CoA <-> a reduced electron-transfer flavoprotein + a trans-2-enoyl-CoA  (intracellular)
   Genes: MetaCyc_GJII_7757_MONOMER or MetaCyc_GJII_7764_MONOMER or MetaCyc_GJII_7862_MONOMER or MetaCyc_GJII_7863_MONOMER or MetaCyc_GJII_7902_MONOMER or MetaCyc_GJII_7933_MONOMER or MetaCyc_GJII_8074_MONOMER or MetaCyc_GJII_8080_MONOMER or MetaCyc_GJII_8167_MONOMER or MetaCyc_GJII_8256_MONOMER or MetaCyc_GJII_8258_MONOMER or MetaCyc_GJII_8259_MONOMER or MetaCyc_GJII_8271_MONOMER or MetaCyc_GJII_8309_MONOMER or MetaCyc_GJII_8437_MONOMER or MetaCyc_GJII_8438_MONOMER or MetaCyc_GJII_8486_MONOMER or MetaCyc_GJII_8505_MONOMER or MetaCyc_GJII_4896_MONOMER or MetaCyc_GJII_4900_MONOMER or MetaCyc_GJII_4901_MONOMER or MetaCyc_GJII_4913_MONOMER or MetaCyc_GJII_5002_MONOMER or MetaCyc_GJII_5053_MONOMER or MetaCyc_GJII_5741_MONOMER or MetaCyc_GJII_6084_MONOMER or MetaCyc_GJII_6113_MONOMER or MetaCyc_GJII_7272_MONOMER or MetaCyc_GJII_7373_MONOMER or MetaCyc_GJII_210_MONOMER or MetaCyc_GJII_383_MONOMER or MetaCyc_GJII_430_MONOMER or MetaCyc_GJII_897_MONOMER or MetaCyc_GJII_1287_MONOMER or MetaCyc_GJII_1475_MONOMER or MetaCyc_GJII_1708_MONOMER or MetaCyc_GJII_1715_MONOMER or MetaCyc_GJII_1998_MONOMER or MetaCyc_GJII_2504_MONOMER or MetaCyc_GJII_3146_MONOMER or MetaCyc_GJII_3147_MONOMER or MetaCyc_GJII_3545_MONOMER or MetaCyc_GJII_4393_MONOMER

61. MNXR24757_i, EC 1.5.8.3
   H2O + an oxidized electron-transfer flavoprotein + sarcosine <-> a reduced electron-transfer flavoprotein + glycine + formaldehyde  (intracellular)

62. MNXR63112_i, EC 1.3.8.7
   an oxidized electron-transfer flavoprotein + decanoyl-CoA <-> a reduced electron-transfer flavoprotein + trans-dec-2-enoyl-CoA  (intracellular)
   Genes: MetaCyc_GJII_7757_MONOMER or MetaCyc_GJII_7764_MONOMER or MetaCyc_GJII_7862_MONOMER or MetaCyc_GJII_7863_MONOMER or MetaCyc_GJII_7902_MONOMER or MetaCyc_GJII_7933_MONOMER or MetaCyc_GJII_8074_MONOMER or MetaCyc_GJII_8080_MONOMER or MetaCyc_GJII_8167_MONOMER or MetaCyc_GJII_8256_MONOMER or MetaCyc_GJII_8258_MONOMER or MetaCyc_GJII_8259_MONOMER or MetaCyc_GJII_8271_MONOMER or MetaCyc_GJII_8309_MONOMER or MetaCyc_GJII_8437_MONOMER or MetaCyc_GJII_8438_MONOMER or MetaCyc_GJII_8486_MONOMER or MetaCyc_GJII_8505_MONOMER or MetaCyc_GJII_4896_MONOMER or MetaCyc_GJII_4900_MONOMER or MetaCyc_GJII_4901_MONOMER or MetaCyc_GJII_4913_MONOMER or MetaCyc_GJII_5002_MONOMER or MetaCyc_GJII_5053_MONOMER or MetaCyc_GJII_5741_MONOMER or MetaCyc_GJII_6084_MONOMER or MetaCyc_GJII_6113_MONOMER or MetaCyc_GJII_7272_MONOMER or MetaCyc_GJII_7373_MONOMER or MetaCyc_GJII_210_MONOMER or MetaCyc_GJII_383_MONOMER or MetaCyc_GJII_430_MONOMER or MetaCyc_GJII_897_MONOMER or MetaCyc_GJII_1287_MONOMER or MetaCyc_GJII_1475_MONOMER or MetaCyc_GJII_1708_MONOMER or MetaCyc_GJII_1715_MONOMER or MetaCyc_GJII_1998_MONOMER or MetaCyc_GJII_2504_MONOMER or MetaCyc_GJII_3146_MONOMER or MetaCyc_GJII_3147_MONOMER or MetaCyc_GJII_3545_MONOMER or MetaCyc_GJII_4393_MONOMER

63. MNXR62459_i, EC 1.3.8.7
   an oxidized electron-transfer flavoprotein + a medium-chain 2,3,4-saturated fatty acyl CoA <-> a reduced electron-transfer flavoprotein + a medium-chain trans-2,3-dehydroacyl-CoA  (intracellular)
   Genes: MetaCyc_GJII_7757_MONOMER or MetaCyc_GJII_7764_MONOMER or MetaCyc_GJII_7862_MONOMER or MetaCyc_GJII_7863_MONOMER or MetaCyc_GJII_7902_MONOMER or MetaCyc_GJII_7933_MONOMER or MetaCyc_GJII_8074_MONOMER or MetaCyc_GJII_8080_MONOMER or MetaCyc_GJII_8167_MONOMER or MetaCyc_GJII_8256_MONOMER or MetaCyc_GJII_8258_MONOMER or MetaCyc_GJII_8259_MONOMER or MetaCyc_GJII_8271_MONOMER or MetaCyc_GJII_8309_MONOMER or MetaCyc_GJII_8437_MONOMER or MetaCyc_GJII_8438_MONOMER or MetaCyc_GJII_8486_MONOMER or MetaCyc_GJII_8505_MONOMER or MetaCyc_GJII_4896_MONOMER or MetaCyc_GJII_4900_MONOMER or MetaCyc_GJII_4901_MONOMER or MetaCyc_GJII_4913_MONOMER or MetaCyc_GJII_5002_MONOMER or MetaCyc_GJII_5053_MONOMER or MetaCyc_GJII_5741_MONOMER or MetaCyc_GJII_6084_MONOMER or MetaCyc_GJII_6113_MONOMER or MetaCyc_GJII_7272_MONOMER or MetaCyc_GJII_7373_MONOMER or MetaCyc_GJII_210_MONOMER or MetaCyc_GJII_383_MONOMER or MetaCyc_GJII_430_MONOMER or MetaCyc_GJII_897_MONOMER or MetaCyc_GJII_1287_MONOMER or MetaCyc_GJII_1475_MONOMER or MetaCyc_GJII_1708_MONOMER or MetaCyc_GJII_1715_MONOMER or MetaCyc_GJII_1998_MONOMER or MetaCyc_GJII_2504_MONOMER or MetaCyc_GJII_3146_MONOMER or MetaCyc_GJII_3147_MONOMER or MetaCyc_GJII_3545_MONOMER or MetaCyc_GJII_4393_MONOMER

64. MNXR62076_i, EC 1.3.8.-
   an oxidized electron-transfer flavoprotein + propanoyl-CoA <-> a reduced electron-transfer flavoprotein + acryloyl-CoA(4-)  (intracellular)

65. MNXR20413_i, EC 1.3.8.-
   an oxidized electron-transfer flavoprotein + glutaryl-CoA(5-) <-> a reduced electron-transfer flavoprotein + trans-glutaconyl-CoA  (intracellular)
   Genes: MetaCyc_GJII_565_MONOMER

66. MNXR20414_i, EC 1.3.8.6
   CO(2) + crotonoyl-CoA(4-) + a reduced electron-transfer flavoprotein <-> an oxidized electron-transfer flavoprotein + glutaryl-CoA(5-)  (intracellular)
   Genes: MetaCyc_GJII_565_MONOMER

67. MNXR36760_i, EC 1.3.8.5
   an oxidized electron-transfer flavoprotein + 2-methylbutanoyl-CoA <-> a reduced electron-transfer flavoprotein + 2-methylbut-2-enoyl-CoA  (intracellular)

68. MNXR63858_i, EC 1.3.8.4
   an oxidized electron-transfer flavoprotein + isovaleryl-CoA <-> a reduced electron-transfer flavoprotein + 3-methylcrotonyl-CoA  (intracellular)
   Genes: MetaCyc_GJII_6691_MONOMER

69. MNXR20180_i, EC 1.3.8.1
   crotonoyl-CoA(4-) + a reduced electron-transfer flavoprotein <-> an oxidized electron-transfer flavoprotein + butanoyl-CoA  (intracellular)
   Genes: MetaCyc_GJII_6567_MONOMER

70. MNXR61470_i, EC 1.5.5.1
   a reduced electron-transfer flavoprotein + L-glutamine residue <-> an ubiquinol + an oxidized electron-transfer flavoprotein  (intracellular)
   Genes: MetaCyc_GJII_4923_MONOMER or MetaCyc_GJII_6217_MONOMER or MetaCyc_GJII_7273_MONOMER or MetaCyc_GJII_3175_MONOMER

71. MNXR61449_i, EC 1.10.2.2
   2 a reduced c-type cytochrome + L-glutamine residue <-> an ubiquinol + 2 ferricytochrome c  (intracellular)
   Genes: MetaCyc_GJII_4141_MONOMER or MetaCyc_GJII_4142_MONOMER or MetaCyc_GJII_4143_MONOMER

72. MNXR63906_i, EC 1.10.3.-
   4 H(+) + 2 H2O + 2 L-glutamine residue <-> 4 H(+) + 2 an ubiquinol + dioxygen  (intracellular)
   Genes: MetaCyc_GJII_5836_MONOMER or MetaCyc_GJII_318_MONOMER or MetaCyc_GJII_319_MONOMER or MetaCyc_GJII_631_MONOMER or MetaCyc_GJII_2623_MONOMER or MetaCyc_GJII_2624_MONOMER

73. MNXR62587_i, EC 1.10.3.10, 1.10.3.11
   5 H(+) + 2 H2O + 2 L-glutamine residue <-> 5 H(+) + 2 an ubiquinol + dioxygen  (intracellular)
   Genes: MetaCyc_GJII_5836_MONOMER or MetaCyc_GJII_318_MONOMER or MetaCyc_GJII_319_MONOMER or MetaCyc_GJII_631_MONOMER or MetaCyc_GJII_2623_MONOMER or MetaCyc_GJII_2624_MONOMER

74. MNXR64189_i, EC 1.3.5.1
   succinate(2-) + L-glutamine residue <-> an ubiquinol + fumarate(2-)  (intracellular)
   Genes: MetaCyc_GJII_6648_MONOMER or MetaCyc_GJII_4742_MONOMER or MetaCyc_GJII_4743_MONOMER or MetaCyc_GJII_4744_MONOMER or MetaCyc_GJII_4745_MONOMER

75. MNXR62271_i, EC 1.1.5.5
   ethanol + L-glutamine residue <-> an ubiquinol + acetaldehyde  (intracellular)
   Genes: MetaCyc_GJII_7738_MONOMER or MetaCyc_GJII_5354_MONOMER or MetaCyc_GJII_6220_MONOMER or MetaCyc_GJII_6594_MONOMER or MetaCyc_GJII_7345_MONOMER or MetaCyc_GJII_1602_MONOMER or MetaCyc_GJII_2345_MONOMER

76. MNXR63948_i, EC 1.3.5.2, 1.3.99.11
   (S)-dihydroorotate + L-glutamine residue <-> an ubiquinol + orotate  (intracellular)
   Genes: MetaCyc_GJII_2018_MONOMER

77. MNXR63900_i, EC 1.1.5.3
   L-glutamine residue + sn-glycerol 3-phosphate(2-) <-> an ubiquinol + glycerone phosphate  (intracellular)

78. MNXR62045_i, EC 1.6.5.3
   5 H(+) + NADH(2-) + L-glutamine residue <-> 4 H(+) + an ubiquinol + NAD(+)  (intracellular)
   Genes: MetaCyc_GJII_7830_MONOMER or MetaCyc_GJII_8182_MONOMER or MetaCyc_GJII_8183_MONOMER or MetaCyc_GJII_6013_MONOMER or MetaCyc_GJII_1261_MONOMER or MetaCyc_GJII_1262_MONOMER or MetaCyc_GJII_1263_MONOMER or MetaCyc_GJII_1264_MONOMER or MetaCyc_GJII_1265_MONOMER or MetaCyc_GJII_1266_MONOMER or MetaCyc_GJII_1267_MONOMER or MetaCyc_GJII_1268_MONOMER or MetaCyc_GJII_1269_MONOMER or MetaCyc_GJII_1270_MONOMER or MetaCyc_GJII_1271_MONOMER or MetaCyc_GJII_1272_MONOMER or MetaCyc_GJII_1273_MONOMER or MetaCyc_GJII_1274_MONOMER

79. MNXR21696_i, EC 2.1.1.64
   H(+) + an ubiquinol + S-adenosyl-L-homocysteine <-> S-adenosyl-L-methionine + a demethylated ubiquinol  (intracellular)
   Genes: MetaCyc_GJII_3573_MONOMER

80. MNXR37817_i, EC 2.1.1.133
   S-adenosyl-L-homocysteine + cobalt-precorrin-5A <-> S-adenosyl-L-methionine + cobalt-precorrin-4  (intracellular)
   Genes: MetaCyc_GJII_5997_MONOMER

81. MNXR37816_i, EC 2.1.1.131
   H(+) + S-adenosyl-L-methionine + cobalt-precorrin-3 <-> S-adenosyl-L-homocysteine + cobalt-precorrin-4  (intracellular)
   Genes: MetaCyc_GJII_6409_MONOMER

82. MNXR61481_i, EC 2.1.1.113
   H(+) + S-adenosyl-L-homocysteine + a DNA-N4-methylcytosine <-> DNA-Cytosines + S-adenosyl-L-methionine  (intracellular)
   Genes: MetaCyc_GJII_4121_MONOMER

83. MNXR37815_i, EC 2.1.1.151
   H(+) + S-adenosyl-L-homocysteine + cobalt-precorrin-3 <-> S-adenosyl-L-methionine + cobalt-precorrin-2  (intracellular)
   Genes: MetaCyc_GJII_6408_MONOMER

84. MNXR63613_i, EC 4.99.1.3
   4 H(+) + cobalt-precorrin-2 <-> precorrin-2(7-) + Co(2+)  (intracellular)

85. MNXR6043_i, EC 2.1.1.107
   S-adenosyl-L-homocysteine + precorrin-2(7-) <-> S-adenosyl-L-methionine + precorrin-1(8-)  (intracellular)
   Genes: MetaCyc_GJII_5997_MONOMER or MetaCyc_GJII_811_MONOMER or MetaCyc_GJII_1063_MONOMER or MetaCyc_GJII_2317_MONOMER

86. S-adenosyl-L-methionine:uroporphyrinogen-III C-methyltransferase (MNXR5475_i), EC 2.1.1.107
   H(+) + S-adenosyl-L-homocysteine + precorrin-1(8-) <-> S-adenosyl-L-methionine + uroporphyrinogen III(8-)  (intracellular)
   Genes: MetaCyc_GJII_5997_MONOMER or MetaCyc_GJII_811_MONOMER or MetaCyc_GJII_1063_MONOMER or MetaCyc_GJII_2317_MONOMER

87. MNXR24277_i
   S-adenosyl-L-homocysteine + a methylated ribosomal protein L11 <-> S-adenosyl-L-methionine + a non-methylated ribosomal protein L11  (intracellular)
   Genes: MetaCyc_GJII_4020_MONOMER

88. MNXR62389_i, EC 2.1.1.197
   S-adenosyl-L-homocysteine + malonyl-CoA methyl ester <-> S-adenosyl-L-methionine + malonyl-CoA  (intracellular)

89. MNXR61852_i, EC 6.4.1.2
   H(+) + ADP + phosphate + malonyl-CoA <-> acetyl-CoA(4-) + ATP + bicarbonate  (intracellular)
   Genes: MetaCyc_GJII_4759_MONOMER or MetaCyc_GJII_2905_MONOMER or MetaCyc_GJII_4018_MONOMER

90. MNXR20175_i, EC 6.3.4.14
   H(+) + a carboxylated-biotinylated [BCCP dimer] + ADP + phosphate <-> ATP + bicarbonate + a biotinylated [BCCP dimer]  (intracellular)
   Genes: MetaCyc_GJII_4019_MONOMER

91. Cyanate aminohydrolase (MNXR1328_i), EC 4.2.1.104
   H(+) + 2 CO(2) + NH4(+) <-> 3 H(+) + isocyanic acid + bicarbonate  (intracellular)
   Genes: MetaCyc_GJII_8121_MONOMER or MetaCyc_GJII_7104_MONOMER

92. MNXR62030_i, EC 6.4.1.4
   H(+) + ADP + phosphate + 3-methylglutaconyl-CoA <-> ATP + bicarbonate + 3-methylcrotonyl-CoA  (intracellular)
   Genes: MetaCyc_GJII_6688_MONOMER or MetaCyc_GJII_1722_MONOMER or MetaCyc_GJII_1723_MONOMER

93. MNXR62080_i, EC 6.4.1.3
   H(+) + ADP + phosphate + (S)-methylmalonyl-CoA <-> ATP + bicarbonate + propanoyl-CoA  (intracellular)
   Genes: MetaCyc_GJII_6690_MONOMER

94. MNXR6776_i, EC 4.1.1.31
   oxaloacetate + phosphate <-> bicarbonate + phosphoenolpyruvate  (intracellular)
   Genes: MetaCyc_GJII_1061_MONOMER

95. MNXR20278_i, EC 1.3.1.53
   H(+) + NADH(2-) + 3,4-dihydroxybenzoate + bicarbonate <-> (3S,4R)-3,4-dihydroxycyclohexa-1,5-diene-1,4-dicarboxylate + H2O + NAD(+)  (intracellular)

96. 2-Oxoglutarate dehydrogenase complex (MNXR595_i), EC 1.2.1.52, 1.2.4.2, 1.8.1.4, 2.3.1.61
   CoA + 2-oxoglutarate + NAD(+) <-> NADH(2-) + CO(2) + succinyl-CoA(5-)  (intracellular)
   Genes: Bxe_A1543 or Bxe_A2810 or Bxe_A2811 or Bxe_A2812 or Bxe_B0582 or Bxe_C0853

97. 2-oxoglutarate:[dihydrolipoyllysine-residue succinyltransferase]-lipoyllysine 2-oxidoreductase (decarboxylating, acceptor-succinylating) (MNXR48458_i), EC 1.2.4.2
   2 H(+) + 2-oxoglutarate + Enzyme N6-(lipoyl)lysine <-> CO(2) + [Dihydrolipoyllysine-residue succinyltransferase] S-succinyldihydrolipoyllysine  (intracellular)
   Genes: Bxe_A1543 or Bxe_A2810 or Bxe_A2811 or Bxe_A2812 or Bxe_B0582 or Bxe_C0853

98. RXN-13158.c (MNXR5662_i), EC 1.1.1.85
   NAD(+) + (2R,3S)-3-isopropylmalate(2-) <-> NADH(2-) + CO(2) + 4-methyl-2-oxopentanoate  (intracellular)
   Genes: Bxe_B2887 or MetaCyc_GJII_4750_MONOMER

99. MNXR61998_i, EC 1.2.4.4
   H(+) + 4-methyl-2-oxopentanoate + an [apo BCAA dehydrogenase E2 protein] N6-lipoyl-L-lysine <-> a [apo BCAA dehydrogenase E2 protein] N6-S-[3-methylbutanoyl]dihydrolipoyl-L-lysine + CO(2)  (intracellular)

100. MNXR61993_i, EC 2.3.1.168
   a [apo BCAA dehydrogenase E2 protein] N6-S-[3-methylbutanoyl]dihydrolipoyl-L-lysine + CoA <-> an [apo BCAA dehydrogenase E2 protein] N6-dihydrolipoyl-L-lysine + isovaleryl-CoA  (intracellular)

101. MNXR37192_i, EC 2.3.1.168
   2-methylbutanoyl-CoA + an [apo BCAA dehydrogenase E2 protein] N6-dihydrolipoyl-L-lysine <-> [lipoamide acyltransferase] N6-S-[2-methylbutanoyl]dihydrolipoyl-L-lysine + CoA  (intracellular)